Carbon metabolism - Desulfosarcina variabilis
KEGG pathway dvr01200
Organism: Desulfosarcina variabilis (Prokaryotes > Bacteria > Thermodesulfobacteriota > Desulfosarcina)
The steps and any description are KEGG's general ones. This genome's genes are matched to them by orthology.
Only part of this genome's gene assignments is listed here.
Class: Pathway map

[Pentose phosphate pathway, non-oxidative phase, fructose-6P => ribose-5P (module M00007, complete in this genome)]
1) D-Fructose 6-phosphate + D-Glyceraldehyde 3-phosphate <=> D-Erythrose 4-phosphate + D-Xylulose 5-phosphate (R01067, EC 2.2.1.1). Catalysed by transketolase: Dvar_79130.
2) D-Erythrose 4-phosphate + D-Fructose 6-phosphate <=> Sedoheptulose 7-phosphate + D-Glyceraldehyde 3-phosphate. Reaction R08575.
3) Sedoheptulose 7-phosphate + D-Glyceraldehyde 3-phosphate <=> D-Ribose 5-phosphate + D-Xylulose 5-phosphate (R01641, EC 2.2.1.1). Catalysed by transketolase: Dvar_79130.
4) D-Xylulose 5-phosphate <=> D-Ribulose 5-phosphate. D-Ribulose 5-phosphate <=> D-Xylulose 5-phosphate (R01529, EC 5.1.3.1). Catalysed by ribulose-phosphate 3-epimerase: Dvar_41610.
5) D-Ribulose 5-phosphate <=> D-Ribose 5-phosphate. Reaction R01056.

[Further reactions]
* Acetyl-CoA => Malonyl-CoA. ATP + Acetyl-CoA + HCO3- <=> ADP + Orthophosphate + Malonyl-CoA (R00742, EC 6.4.1.2). Catalysed by acetyl-CoA carboxylase biotin carboxyl carrier protein: Dvar_76970.
* Succinate <=> Fumarate. Quinone + Succinate <=> Hydroquinone + Fumarate (R02164, EC 1.3.5.1). Catalysed by succinate dehydrogenase flavoprotein subunit: Dvar_49460, Dvar_61040; succinate dehydrogenase cytochrome b subunit: Dvar_49470.
* Fumarate <=> (S)-Malate. (S)-Malate <=> Fumarate + H2O (R01082, EC 4.2.1.2). Catalysed by fumarate hydratase, class I: Dvar_49580.
* 4-Hydroxybutanoic acid => 4-Hydroxybutyryl-CoA. 4-Hydroxybutanoic acid + ATP + CoA <=> 4-Hydroxybutyryl-CoA + AMP + Diphosphate (R09279, EC 6.2.1.40). Catalysed by 4-hydroxybutyrate---CoA ligase (AMP-forming): Dvar_24520.
* Acetoacetyl-CoA <=> Acetyl-CoA. 2 Acetyl-CoA <=> CoA + Acetoacetyl-CoA (R00238, EC 2.3.1.9). Catalysed by acetyl-CoA C-acetyltransferase: Dvar_25430, Dvar_71130.
* Pyruvate => Phosphoenolpyruvate. ATP + Pyruvate + H2O <=> AMP + Phosphoenolpyruvate + Orthophosphate (R00199, EC 2.7.9.2). Catalysed by pyruvate, water dikinase: Dvar_25940.
* Oxaloacetate <=> (S)-Malate. (S)-Malate + NAD+ <=> Oxaloacetate + NADH + H+ (R00342, EC 1.1.1.37). Catalysed by malate dehydrogenase: Dvar_53490.
* D-Glyceraldehyde 3-phosphate <=> Glycerone phosphate (R01015, EC 5.3.1.1). Catalysed by triosephosphate isomerase (TIM): Dvar_32170.
* Pyruvate => Phosphoenolpyruvate. ATP + Pyruvate + Orthophosphate <=> AMP + Phosphoenolpyruvate + Diphosphate (R00206, EC 2.7.9.1). Catalysed by pyruvate, orthophosphate dikinase: Dvar_09210.
* 2-Oxoglutarate <=> Isocitrate. Isocitrate + NADP+ <=> 2-Oxoglutarate + CO2 + NADPH + H+ (R00267, EC 1.1.1.42). Catalysed by isocitrate dehydrogenase: Dvar_15210, Dvar_58720.
* 2-Phospho-D-glycerate <=> Phosphoenolpyruvate. 2-Phospho-D-glycerate <=> Phosphoenolpyruvate + H2O (R00658, EC 4.2.1.11). Catalysed by enolase 1/2/3: Dvar_65280.
* Hydrogen peroxide => Oxygen. 2 Hydrogen peroxide <=> Oxygen + 2 H2O (R00009, EC 1.11.1.6). Catalysed by catalase: Dvar_46350.
* Glycine => Ammonia. Glycine + Tetrahydrofolate + NAD+ <=> 5,10-Methylenetetrahydrofolate + Ammonia + CO2 + NADH + H+ (R01221, EC 1.4.1.27). Catalysed by dihydrolipoyl dehydrogenase: Dvar_74620.
* D-Glycerate => 2-Phospho-D-glycerate. D-Glycerate + ATP <=> 2-Phospho-D-glycerate + ADP (R08572, EC 2.7.1.165). Catalysed by glycerate 2-kinase: Dvar_85260.
* Coenzyme M 7-mercaptoheptanoylthreonine-phosphate heterodisulfide => Coenzyme B + Coenzyme M. Coenzyme B + Coenzyme M + 2 Oxidized ferredoxin <=> Coenzyme M 7-mercaptoheptanoylthreonine-phosphate heterodisulfide + 2 Reduced ferredoxin + 2 H+ (R11931, EC 1.8.7.3). Catalysed by heterodisulfide reductase subunit A2: Dvar_01200, Dvar_21640, Dvar_27070, Dvar_41110, Dvar_62750, Dvar_67290, Dvar_82000, Dvar_84080; heterodisulfide reductase subunit B2: Dvar_21590.
* Coenzyme M 7-mercaptoheptanoylthreonine-phosphate heterodisulfide => Coenzyme B + Coenzyme M. Coenzyme M 7-mercaptoheptanoylthreonine-phosphate heterodisulfide + Dihydromethanophenazine <=> Coenzyme B + Coenzyme M + Methanophenazine (R04540, EC 1.8.98.1). Catalysed by heterodisulfide reductase subunit D: Dvar_33730.
* Coenzyme M 7-mercaptoheptanoylthreonine-phosphate heterodisulfide => Coenzyme B + Coenzyme M. Coenzyme B + Coenzyme M + 2 Coenzyme F420 + 2 Reduced ferredoxin + 2 H+ <=> Coenzyme M 7-mercaptoheptanoylthreonine-phosphate heterodisulfide + 2 Reduced coenzyme F420 + 2 Oxidized ferredoxin (R11928, EC 1.8.98.4). Catalysed by heterodisulfide reductase subunit A2: Dvar_01200, Dvar_21640, Dvar_27070, Dvar_41110, Dvar_62750, Dvar_67290, Dvar_82000, Dvar_84080; heterodisulfide reductase subunit B2: Dvar_21590.
* Coenzyme M 7-mercaptoheptanoylthreonine-phosphate heterodisulfide => Coenzyme B + Coenzyme M. Coenzyme B + Coenzyme M + 2 Reduced ferredoxin + 2 H+ <=> Coenzyme M 7-mercaptoheptanoylthreonine-phosphate heterodisulfide + 2 Oxidized ferredoxin + 2 Hydrogen (R11943, EC 1.8.98.5). Catalysed by heterodisulfide reductase subunit A2: Dvar_01200, Dvar_21640, Dvar_27070, Dvar_41110, Dvar_62750, Dvar_67290, Dvar_82000, Dvar_84080; heterodisulfide reductase subunit B2: Dvar_21590; F420-non-reducing hydrogenase iron-sulfur subunit: Dvar_16150, Dvar_33600, Dvar_43380, Dvar_82010.
* Coenzyme M 7-mercaptoheptanoylthreonine-phosphate heterodisulfide => Coenzyme B + Coenzyme M. Coenzyme B + Coenzyme M + 2 Reduced ferredoxin + 2 CO2 + 2 H+ <=> Coenzyme M 7-mercaptoheptanoylthreonine-phosphate heterodisulfide + 2 Oxidized ferredoxin + 2 Formate (R11944, EC 1.8.98.6). Catalysed by heterodisulfide reductase subunit A2: Dvar_01200, Dvar_21640, Dvar_27070, Dvar_41110, Dvar_62750, Dvar_67290, Dvar_82000, Dvar_84080; heterodisulfide reductase subunit B2: Dvar_21590; F420-non-reducing hydrogenase iron-sulfur subunit: Dvar_16150, Dvar_33600, Dvar_43380, Dvar_82010.
* Acetate => Acetyl-CoA. ATP + Acetate + CoA <=> AMP + Diphosphate + Acetyl-CoA (R00235, EC 6.2.1.1). Catalysed by acetyl-CoA synthetase: Dvar_71300.
* Acetyl-CoA => 5-Methyl-5,6,7,8-tetrahydromethanopterin. Acetyl-CoA + 5,6,7,8-Tetrahydromethanopterin <=> CoA + 5-Methyl-5,6,7,8-tetrahydromethanopterin + CO (R09096). Catalysed by acetyl-CoA decarbonylase/synthase, CODH/ACS complex subunit delta: Dvar_69800.
* CO2 => Formate. Formate + NADP+ <=> CO2 + NADPH + H+ (R00134, EC 1.17.1.10). Catalysed by formate dehydrogenase (NADP+) alpha subunit: Dvar_61980; formate dehydrogenase (NADP+) beta subunit: Dvar_01440.
* 5-Methyltetrahydrofolate + CO => Acetyl-CoA + Tetrahydrofolate. Tetrahydrofolate + Acetyl-CoA <=> 5-Methyltetrahydrofolate + CoA + CO (R10243, EC 2.1.1.258). Catalysed by acetyl-CoA decarbonylase/synthase, CODH/ACS complex subunit delta: Dvar_69800; 5-methyltetrahydrofolate corrinoid/iron sulfur protein methyltransferase: Dvar_69840.
* Propanoyl-CoA => Propenoyl-CoA. Electron-transferring flavoprotein + Propanoyl-CoA <=> Reduced electron-transferring flavoprotein + Propenoyl-CoA (R04432, EC 1.3.8.1). Catalysed by butyryl-CoA dehydrogenase: Dvar_32780, Dvar_71160.
* Dihydrolipoylprotein => Lipoylprotein. Dihydrolipoylprotein + NAD+ <=> Lipoylprotein + NADH + H+ (R03815, EC 1.8.1.4). Catalysed by dihydrolipoyl dehydrogenase: Dvar_74620.
* 3-Phospho-D-glycerate => 3-Phosphonooxypyruvate. 3-Phospho-D-glycerate + NAD+ <=> 3-Phosphonooxypyruvate + NADH + H+ (R01513, EC 1.1.1.95). Catalysed by D-3-phosphoglycerate dehydrogenase / 2-oxoglutarate reductase: Dvar_58510.
* Methanol => 2-(Methylthio)ethanesulfonate. Methanol + Coenzyme M <=> 2-(Methylthio)ethanesulfonate + H2O (R09098, EC 2.1.1.90). Catalysed by methanol---5-hydroxybenzimidazolylcobamide Co-methyltransferase: Dvar_43270; methanol corrinoid protein: Dvar_43280.
* CO => Acetyl-CoA. Acetyl-CoA + Tetrahydrosarcinapterin <=> CoA + 5-Methyl-H4SPT + CO (R10219). Catalysed by acetyl-CoA decarbonylase/synthase, CODH/ACS complex subunit delta: Dvar_69800.
* D-Ribose 5-phosphate <=> 5-Phospho-alpha-D-ribose 1-diphosphate. ATP + D-Ribose 5-phosphate <=> AMP + 5-Phospho-alpha-D-ribose 1-diphosphate (R01049, EC 2.7.6.1). Catalysed by ribose-phosphate pyrophosphokinase: Dvar_58480.
* (S)-Malate <=> Acetyl-CoA + Glyoxylate. (S)-Malate + CoA <=> Acetyl-CoA + H2O + Glyoxylate (R00472, EC 2.3.3.9). Catalysed by malate synthase: Dvar_33090.
* Pyruvate => Acetyl-CoA. Pyruvate + CoA + NAD+ <=> Acetyl-CoA + CO2 + NADH + H+ (R00209, EC 1.2.1.104). Catalysed by dihydrolipoyl dehydrogenase: Dvar_74620.
* 4-Hydroxybutanoic acid <=> 4-Hydroxybutyryl-CoA. 4-Hydroxybutanoic acid + Acetyl-CoA <=> 4-Hydroxybutyryl-CoA + Acetate (R05336, EC 2.8.3.-). Catalysed by 4-hydroxybutyrate CoA-transferase: Dvar_07810.
* Butanoyl-CoA => Crotonoyl-CoA. Butanoyl-CoA + FAD <=> FADH2 + Crotonoyl-CoA (R01175, EC 1.3.8.1). Catalysed by butyryl-CoA dehydrogenase: Dvar_32780, Dvar_71160.
* (S)-3-Hydroxybutanoyl-CoA <=> Acetoacetyl-CoA. (S)-3-Hydroxybutanoyl-CoA + NADP+ <=> Acetoacetyl-CoA + NADPH + H+ (R01976, EC 1.1.1.157). Catalysed by 3-hydroxybutyryl-CoA dehydrogenase: Dvar_84720.
* 2-Oxoglutarate => Succinyl-CoA. 2-Oxoglutarate + CoA + NAD+ <=> Succinyl-CoA + CO2 + NADH + H+ (R08549, EC 1.2.1.105). Catalysed by dihydrolipoyl dehydrogenase: Dvar_74620.
* Formate => CO2. Formate + NAD+ <=> H+ + CO2 + NADH (R00519, EC 1.17.1.9). Catalysed by formate dehydrogenase major subunit: Dvar_79180; formate dehydrogenase iron-sulfur subunit: Dvar_05400.

[Modules complete in this genome]
* Citrate cycle, first carbon oxidation, oxaloacetate => 2-oxoglutarate (M00010)
* Citrate cycle, second carbon oxidation, 2-oxoglutarate => oxaloacetate (M00011)
* Glyoxylate cycle (M00012)
* Glycolysis, core module involving three-carbon compounds (M00002)
* PRPP biosynthesis, ribose-5P => PRPP (M00005)
* Reductive acetyl-CoA pathway (Wood-Ljungdahl pathway) (M00377)
* Pentose phosphate pathway, non-oxidative phase, fructose-6P => ribose-5P (M00007)
* CAM (Crassulacean acid metabolism), light (M00169)
